One subsystem of AGORA2 Escherichia coli KTE75, a genome-scale metabolic model of Escherichia coli KTE75, version 2.01: 582 reactions and 124 genes.

1. Demand for ATP, Cytosolic
   ATP + Water => ADP + proton + hydrogenphosphate  (cytosol)

2. DNA replication
   => DNA replication  (cytosol)
   Genes: A1UM_RS12625 and (A1UM_RS13180 or WP_000059111.1) and unknown genes and (A1UM_RS21410 or WP_001561717.1) and A1UM_RS05605 and unknown genes and (WP_001295576.1 or A1UM_RS04840) and A1UM_RS16760 and A1UM_RS23395 and unknown gene and A1UM_RS16885 and (WP_001562131.1 or A1UM_RS16595 or WP_024196263.1 or WP_024196152.1) and A1UM_RS13185 and unknown gene and A1UM_RS22350 and (A1UM_RS11345 or A1UM_RS07645 or WP_071602011.1 or A1UM_RS07680 or WP_000168284.1 or WP_001562008.1 or A1UM_RS07240) and A1UM_RS12005 and unknown gene and (A1UM_RS13195 or WP_000072067.1) and A1UM_RS20255 and A1UM_RS24670

3. Protein biosynthesis
   => Protein biosynthesis  (cytosol)
   Genes: A1UM_RS15425 and A1UM_RS05655 and A1UM_RS24650 and A1UM_RS16145 and A1UM_RS15475 and A1UM_RS10410 and A1UM_RS13775 and A1UM_RS01660 and A1UM_RS06860 and A1UM_RS15135 and A1UM_RS15500 and A1UM_RS15465 and A1UM_RS02415 and A1UM_RS25445 and A1UM_RS15495 and A1UM_RS15525 and A1UM_RS15520 and A1UM_RS19115 and (A1UM_RS09190 or A1UM_RS11730) and A1UM_RS16600 and A1UM_RS15850 and A1UM_RS15430 and A1UM_RS02405 and (A1UM_RS24245 or A1UM_RS30545 or A1UM_RS15535) and A1UM_RS13780 and A1UM_RS16040 and A1UM_RS15455 and A1UM_RS15440 and A1UM_RS15485 and A1UM_RS15490 and A1UM_RS15460 and A1UM_RS16045 and A1UM_RS20315 and A1UM_RS15480 and A1UM_RS15470 and (A1UM_RS11000 or A1UM_RS17770) and A1UM_RS02400 and A1UM_RS15545 and A1UM_RS15450 and unknown gene and A1UM_RS15550 and A1UM_RS15510 and A1UM_RS24745 and A1UM_RS15540 and A1UM_RS15325 and A1UM_RS15515 and A1UM_RS15445 and A1UM_RS15435 and A1UM_RS02395 and A1UM_RS15505 and A1UM_RS14190 and A1UM_RS10420 and A1UM_RS25455 and unknown gene and A1UM_RS14185 and A1UM_RS18865 and A1UM_RS01715 and A1UM_RS15320 and unknown gene and A1UM_RS23100 and A1UM_RS06685 and A1UM_RS22340 and A1UM_RS02410 and (A1UM_RS09155 or A1UM_RS09800 or A1UM_RS12000 or A1UM_RS24240) and A1UM_RS13175 and A1UM_RS26365 and A1UM_RS19820 and (WP_000004454.1 or A1UM_RS15595) and A1UM_RS11735 and A1UM_RS00310 and A1UM_RS19130 and A1UM_RS10405 and A1UM_RS11725 and A1UM_RS02795 and A1UM_RS15845 and unknown gene and A1UM_RS15560

4. RNA transcription
   => RNA transcription  (cytosol)
   Genes: (A1UM_RS16590 or WP_000437371.1) and A1UM_RS11720 and (WP_000575118.1 or A1UM_RS20880) and A1UM_RS15555 and A1UM_RS16645 and A1UM_RS19125 and (WP_000239730.1 or A1UM_RS13170) and (WP_001031055.1 or A1UM_RS16125) and A1UM_RS11715 and unknown genes and A1UM_RS19315

Boundary reactions, cytosol, leaves the system: 4-Hydroxy-benzyl alcohol; 5-deoxyribose; 5-Methylthio-D-ribose; S-Adenosyl-4-methylthio-2-oxobutanoate; glycolaldehyde; Hydroquinone; Sodium; Biotin; 5-Deoxyadenosine; glycine betaine; KDO(2)-lipid IV(A) with laurate; [ThiS protein].

Boundary reactions, cytosol, both ways: 4,5-dihydroxy-2,3-pentanedione; Produced biomass; 5,6-Dimethylbenzimidazole; Sulfur; Thiocarboxy-[ThiS protein].

Boundary reactions, extracellular space, both ways: 1,5-Diaminopentane; 1-hydroxy S-ibuprofen; 1-hydroxy S-ibuprofen-glucuronide; 1-OH-midazolam-glucuronide; 1-OH-midazolam; 2-Dehydro-3-deoxy-D-gluconate; 2-Demethylmenaquinone 8; 2-hydroxy-atorvastatin-acid / ortho-hydroxy-atorvastatin acid; 2-hydroxy-atorvastatin-acyl-glucuronide; 2-hydroxy-atorvastatin-lactone / ortho-hydroxy-atorvastatin lactone; 2-hydroxy-atorvastatin-lactone-glucuronide; 2-hydroxy-S-ibuprofen; 2-hydroxy S-ibuprofen-glucuronide; 2-Hydroxyphenylacetate; 2-Oxobutanoate; 2-Hydroxycarbamazepine; 2-Hydroxy Carbamazepine Glucuronide; 2-Hydroxymetronidazole; 2-Hydroxymetronidazole Glucuronide; 3-hydroxy S-ibuprofen; 3-hydroxy S-ibuprofen-glucuronide; 3-methoxy-acetaminophen; 3-Hydroxycarbamazepine; 3-Hydroxy Carbamazepine Glucuronide; 3-Hydroxydesloratadine; 3-Hydroxydesloratadine Glucuronide; 3-Hydroxy N-Desethylamiodarone (3-Hydroxy_MDEA) (M8); 3-Hydroxy N-Desethylamiodarone Glucuronide (3-Hydroxy_MDEA_Glc) (M15); 3-Hydroxymorphinan; 3-Hydroxymorphinan O-Glucuronide; 4-Aminobutanoate; 4-Aminobenzoate; 4-Dehydroxytempol; 4-Dehydroxytempol 1-O-Glucuronide; 4-OH-midazolam-glucuronide; 4-Hydroxydiclofenac; 4-Hydroxydiclofenac Glucuronide; 4-Hydroxybenzyl Ketoprofen; 4-Hydroxybenzyl Ketoprofen Glucuronide; 4-Hydroxy Levamisole (M1); 4-Hydroxy Levamisole Glucuronide; 4-Hydroxymethamphetamine; 4-Hydroxymethamphetamine Glucuronide; 4-Hydroxypropanolol; 4-Hydroxypropranolol Glucuronide; 4-Hydroxytriazolam; 4-Hydroxy Triazolam Glucuronide; 4-Hydroxyvoriconazole; 4-Hydroxyvoriconazole Glucuronide; 4-OH-midazolam; 5-Aminosalicylic Acid (Mesalamine); 5-Fluorouracil; 5-Methyltetrahydrofolate; 5-Hydroxy-Sulfapyridine; 5-Hydroxy-Sulfapyridine-O-Glucuronide; 5-hydroxy-fluvastatin; 5-hydroxy-fluvastatin-glucuronide; 6-beta-OH-gliclazide; 6-beta-OH-gliclazide-glucuronide; 6-hydroxy-fluvastatin; 6-hydroxy-fluvastatin-glucuronide; 7-Aminoclonazepam; 7-beta-OH-gliclazide; 7-beta-OH-gliclazide-glucuronide; 7-Dehydrochenodeoxycholate; 3alpha,12alpha-Dihydroxy-7-oxo-5beta-cholanate; 7-hydroxy-Efavirenz; 7-hydroxy-Efavirenz Glucuronide; 8,14-Dihydroxyefavirenz; 8,14-Dihydroxyefavirenz Glucuronide; 8-hydroxy-Efavirenz; 8-hydroxy-Efavirenz Glucuronide; chenodeoxycholate; L-cysteate(1-); N-Hydroxylated Phenacetin; N-Hydroxylated Phenacetin Glucuronide; R-6-Hydroxywarfarin; R-6-Hydroxywarfarin Glucuronate; R-7-Hydroxywarfarin; R-7-Hydroxy Warfarin Glucuronate; R-8-Hydroxywarfarin; R-8-Hydroxywarfarin Glucuronate; S-4-Hydroxywarfarin; S-4-Hydroxywarfarin Glucuronate; S-6-Hydroxywarfarin; S-6-Hydroxywarfarin Glucuronate; Acetate; N-Acetyl-5-Aminosalicylic Acid; Acetyl 4-Aminobenzoylglycine; Acetyl 4-Aminobenzoylglycine Glucuronide; Acetoacetate; Acetaldehyde; N-acetyl-D-glucosamine; N-Acetylisoniazid; acetaminophen/ paracetamol; Acetaminophen Glucuronide; Acetaminophen glucuronide; Adenosine; Adenosylcobalamin; 2-Oxoglutarate; D-alanine; L-alanine; L-alanyl-L-aspartate; L-alanyl-L-glutamine; L-alanyl-L-glutamate; L-alanylglycine; L-alanyl-L-histidine; L-alanyl-L-leucine; L-alanyl-L-threonine; Allantoin; 4-Hydroxyalprazolam; 4-Hydroxyalprazolam Glucuronide; Alpha-Hydroxyalprazolam; Alpha-Hydroxyalprazolam Glucuronide; Desmethylalfentanil (AM14); Desmethylalfentanil Glucuronide (AM14 Glucuronide); AM1c (cyclosporine); AM1c-glucuronide (cyclosporine); N-(4-Hydroxyphenyl)Propanamide (AM5); N-(4-Hydroxyphenyl)Propanamide Glucuronide (AM5 Glucuronide); Desmethylnoralfentanil (AM6); Desmethylnoralfentanil Glucuronide (AM6 Glucuronide); Amiodarone; Carboxylamiodarone (M12); Carboxylamiodarone Glucuronide (M19); Amiodarone Glucuronide (M16); 4-Aminobenzoylglycine; 4-Aminobenzoylglycine Glucuronide; Oxidation Product Of M3 M6; Amantadine M6 Glucuronide; 7-Amino Nitrozepam; L-arabinose; Arbutin; L-arginine; L-asparagine; arsenite; arsenate; L-aspartate; atorvastatin-acid; atorvastatin-acyl-glucuronide / G2; atorvastatin-ether-glucuronide -G1; atorvastatin-lactone; atorvastatin-lactone-ether-glucuronide / G3; (R)-3-hydroxybutyrate; (Bis-(P-Hydroxyphenyl)-Pyridyl-2-Methane; Bis-(P-Hydroxy-Phenyl)-Pyridyl-2-Methane Glucuronide; BILR 355; BILR M10; BILR M12; BILR M14.

Boundary reactions, extracellular space, both ways: BILR M15; BILR M16; BILR M7; Bosentan; Bosentan Glucuronide; Biotin; Butyrate; butanesulfonate; benzoate; Benzoic Acid Glucuronide; Benzamide; calcium(2+); S-carboxy ibuprofen; S-carboxy ibuprofen glucuronide; Cob(I)alamin; Cob(II)alamin; Carbamazepine; Carbamazepine Glucuronide; Cadmium; CD6168; CD6168 Glucuronide; L-cysteinylglycine; Chloramphenicol; Chloramphenicol 3-Glucuronide; Choline; Cholate; Citrate; Chloride; Celecoxib; Carboxycelecoxib; Carboxycelecoxib Glucuronide; Celecoxib Glucuronide; Clopidogrel Carboxylic Acid; Clopidogrel Acyl-Beta-D-Glucuronide; Carbon dioxide; Co2+; L-Carnitine; cerivastatin-M1; cerivastatin-M23; cytosine; crotonobetaine; Cu2+; cerivastatin-M1-glucuronide; cerivastatin-M23-glucuronide; Cyanate; Cytidine; Clonazepam; Deaminated Amiodarone (M5); Deaminated Amiodarone Glucuronide (M14); 2-deoxyadenosine; Diclofenac; Diclofenac Acyl Glucuronide; deoxycholic acid; Deoxycytidine; Di-N-Desethylamiodarone (DDEA); Di-N-Desethylamiodarone Glucuronide Conjugate (DDEA_Glc); Desmethylastemizole; Desmethylastemozole Glucuronide; Gemcitabine; 2,2-Difluorodeoxyuridine; glycochenodeoxycholate; Deoxyguanosine; 5,6-Dihydro-5-fluorouracil; 2,3-dihydroxicinnamic acid; 3-(2,3-Dihydroxyphenyl)propanoate; Digoxin; Digoxin 16-Glucuronide; Deoxyinosine; Deleobuvir; Deleobuvir Glucuronide; Dimethylamine; Dimethyl sulfide; Dimethyl sulfoxide; 5-O-Desmethyl Donepezil; 6-O-Desmethyldonepezil; Donepezil Metabolite M11; Donepezil Metabolite M12; Donepezil Metabolite M13; Donepezil Metabolite M14; Donepezil Metabolite M9; Etravarine Dihydroxylated (M4, M5, M6); Etravarine Dihydroxylated Glucuronide; Dihydroxyvoriconazole; Dihydroxyvoriconazole Glucuronide; 2-deoxy-D-ribose; Deoxyuridine; Dextrorphan; Dextrorphan O-Glucuronide; Efavirenz; Efavirenz Glucuronide; Eltrombopag; Eltrombopag Glucuronide (M2); Eltrombopag M3 (Glucuronide Conjugate); Eltrombopag M4 (Glucuronide Conjugate); Estradiol c; 17beta-estradiol 3-glucosiduronic acid; Estriol c; 16-Glucuronide-estriol; Estrone cytosol; estrone 3-glucosiduronic acid; Ethanolamine; ethanesulfonate; Ethanol; Ezetimibe; Ezetimibe Glucuronide; formaldehyde; 5-Fluorocytosine; Fe2+; Fe3+; Ferrichrome; Folate; Formate; D-Fructose; D-Fructuronate; L-Fucose 1-phosphate; Fumarate; fluvastatin; fluvstatin-glucuronide; des-isopropyl-dihydro-fluvastatin-tetranor; des-isopropyl-dihydro-fluvastatin-tetranor-glucuronide; D-Glucose 6-phosphate; D-Galactose; D-Galactarate; D-Galactonate; galactitol; D-Galacturonate; D-Glucosamine; gamma-butyrobetaine; glycocholate; glucuronide-conjugate of 3-methoxy-acetaminophen; D-glucose; D-gluconate; D-glucarate(2-); D-glucuronate; L-glutamine; Galantamine; Galantamine Glucuronide; L-glutamate; Glycine; Glycyl-L-asparagine; Glycyl-L-aspartate; glycine betaine; Glycerol; Glycerol 3-phosphate; glycolate; Gly-Cys; Glycyl-L-glutamine; Glycyl-L-glutamate; Glycylleucine; Glycyl-L-methionine.

Boundary reactions, extracellular space, both ways: Glycylphenylalanine; Glycylproline; Glycyl-L-tyrosine; Gemfibrozil; Gemfibrozil 1-O-Beta-Glucuronide; Gemfibrozil M1 (4-Ring Hydroxylated Metabolite); Gemfibrozil M2 (Benzyl Alcohol Metabolite); Gemfibrozil M3 (Benzoic Acid Metabolite); M3 Glucuronide; M2 Glucuronide; M1 Glucuronide; Guanosine; glucuronide-thiomethyl-acetaminophen conjugate; proton; Hydrogen; Water; Hexadecanoate (n-C16:0); hexanesulfonate; Hg2+; L-histidine; Hesperetin; Hesperetin 3,7-Diglucuronide; Hesperetin 3-O-Glucuronide (Aglycone Of Hesperidin); Hesperetin 3-O-Sulfate; Hesperetin 3-O-Glucuronide 7-Sulfate; Hesperetin 7-O-Glucuronide (Aglycone Of Hesperidin); Hesperetin 7-O-Sulfate; Hesperetin 7-O-Glucuronide 3-Sulfate; Hypoxanthine; ibuprofen-S; ibuprofen acyl glucuronide; L-Idonate; L-isoleucine; Indomethacin; Indomethacin Glucuronide; indole-3-acetate; Indole; myo-inositol; Inosine; Indinavir; Indanyl Glucuronide M1; Isethionic acid; Isoniazid; Isosorbide 5-Mononitrate; Isosorbide 5-Mononitrate 2-Beta-D-Glucuronide; potassium; Ketoprofen (2-(3-Benzoylphenyl)Propionic Acid); Ketoprofen Glucuronide; D-lactate; L-lactate; Lactulose; Lactose; L-leucine; Losartan-E3174/ losartan-M6; Losartan; Losartan-N1-glucuronide; Losartan-M4 (glucuronide derivative); Losartan-N2-glucuronide / Losartan-M7; L-lysine; L-malate; Maltose; Maltohexaose; maltotriose; D-Mannose; D-Mannose 6-phosphate; mannotriose (beta-1,4); Midazolam; Midazolam Glucuronide; Midazolam-Glucuronide; methanol; D-Methionine; L-methionine; L-methionyl-L-alanine; L-methionine-R-sulfoxide; L-Methionine Sulfoxide; magnesium; Misonidazole; Misonidazole Glucuronide; Mn2+; D-Mannitol; 3-(n-Morpholino)Propanesulfonic Acid; Menaquinone 7; Menaquinone 8; Morphine; Morphine 3-Glucuronide; Morphine 6-Glucuronide; methanesulfonate; Metronidazole; Metronidazole Beta-D-Glucuronide; Sodium; Nicotinate; Nicotinamide; Nitrosochloramphenicol; Ammonium; NMN; Nitrite; Nitrate; Nisoldipine (M5); Nisoldipine (M5) Glucuronide; Norverapamil; Norverapamil Glucuronide; Nitrazepam, Benzalin, Neozepam; O2; octadecanoate (n-C18:0); O-Desmethylepigalantamine; O-Desmethylepigalantamine Glucuronide; O-Desmethylgalantamine; O-Desmethylgalantamine Glucuronide; Etravarine Monohydroxylated (M1, M2, M3); Etravarine Monohydroxylated Glucuronide (M7); P-Hydroxyphenobarbital; Phenobarbital O-Glucuronide; Ornithine; oxalate(2-); phenylacetate; Lead; p-Cresol; L-phenylalanine; Protoheme; p-hydroxyphenylpropionic acid; 3-(3-Hydroxyphenyl)Propionate Glucuronide; Phenacetin Glucuronide; hydrogenphosphate; Pimelate; (R)-Pantothenate; Propionate; Diphosphate; Phenylpropanoate; L-proline; Probenecid; Probenecid Acyl Beta-D-Glucuronide; Prontosil; Prontosil Glucuronide; Propranolol; Propranolol Glucuronide; Paroxetine Mi; Paroxetine Mii; Paroxetine Mii Glucuronide; Paroxetine Mi Glucuronide; Putrescine; pitavastatin; pitavastatin-glucuronide; pravastatin; pravastatin glucuronide; Pyridoxamine; Pyridoxal; Pyridoxine; R406; Lactam N-Glucuronide Of R406; R529.

Boundary reactions, extracellular space, both ways: Glucuronide R529; R788 (Fostamatinib); Regorafenib; regorafenib-N-ß-glucuronide; Repaglinide; Repaglinide Acyl-Beta-D-Glucuronide; D-ribose; Riboflavin; L-Rhamnose; SKF 104557 (N-Despropyl Ropinirole); SKF 104557 Carbamyl Glucuronide; SKF 96990; SKF 96990 Glucuronide; Hydroxy Ropinirole; SKF 89124 Glucuronide; rosuvastatin; rosuvastatin-glucuronide; Salicin; Sb-611855 (Intermediate Of M3); Sb_Y (Intermediate Of M4); D-glucitol; SCH 488128; SCH 57871; SCH 57871 Glucuronide; selenate; selenite; D-serine; L-serine; Nw 1689 (N-Dealkylated Safinamide); Nw 1689 Acyl Glucuronide; Sulfathiazole; Sulfathiazole Glucuronide; Siroheme; simvastatin-acyl-glucuronide; 2-Sulfamoylacetylphenol; 2-Sulfamoylacetylphenol Glucuronide; simvastatin dihydroxy acid form; SN-38; SN38 glucuronide; sulfate; Spermidine; Sulfinpyrazone; Sulfinpyrazone Glucuronide; Sulfinpyrazone Sulfone; Sulfinpyrazone Sulfone Glucuronide; Sitagliptin; Sitagliptin M3 (Ether Glucuronide Conjugate Of A Hydroxylated Derivative); Sitagliptin M4 (N-Carbomyl Glucuronide Conjugate); Stachyose; Succinate; Sucrose; sulfoacetate; D-Tagaturonate; N-(2-Methyl-3-Chlorophenyl)-Anthranilic Acid; Taurine; taurocholate; taurochenodeoxycholate; Taurodeoxycholic acid; Troglitazone; Troglitazone Glucuronide; 5,6,7,8-Tetrahydrofolate; Thiamin; L-threonine; thiomethyl-sulphoxide-conjugate-acetaminophen; Thymidine; Tolfenamic Acid; Tolfenamic Acid 1A; Tolfenamic Acid 1B; Tolfenamic Acid 1X; Tolfenamic Acid 2; Tolfenamic Acid 2A; Tolfenamic Acid 3; Tolfenamic Acid 4; N-(2-Hydroxymethyl-3-Chlorophenyl)-Anthranilic Acid; N-(2-Hydroxymethyl-3-Chloro-4-Hydroxyphenyl)-Anthranilic Acid; N-(2-Formyl-3-Chlorophenyl) Anthranilic Acid; N-(2-Methyl-3- Chloro-4-Hydroxyphenyl)-Anthranilic Acid; Tolfenamic Acid M4A; N-(2-Methyl-3-Chloro-5-Hydroxyphenyl)-Anthranilic Acid; Tolfenamic Acid M5A; Tolfenamic Acid M5B; N-(2-Carboxy-3-Chlorophenyl)-Anthranilic Acid; N-(2-Methyl-3-Chloro-4-Metoxyphenyl)-Anthranilic Acid; Telmisartan; Telmisartan Glucuronide; trimethylamine; thiomethyl-conjugate-acetaminophen; Trimethylamine N-oxide; Tolcapone; Tolcapone N-Acetyl Amino Metabolite; Tolcapone N-Acetyl Amino Glucuronide; Tolcapone Amine Derivative; Tolcapone Amine Glucuronide; Tolcapone 3-Beta-D-Glucuronide; Tempol 1-O-Glucuronide And 4-O-Glucoside; Tempol 4-O-Glucoside; Tempol 4-O-Glucuronide; Tempol Hydroxylamine; Trehalose; L-tryptophan; thiomethyl-sulphoxide-acetaminophen-glucuronide; thiosulfate(2-); tetradecanoate (n-C14:0); L-tyrosine; uracil; Uridine; L-valine; Xanthine; xanthosine; aldehydo-D-xylose; Zinc.

Subsystem: Exchange/demand reaction